One subsystem of AGORA2 Cutibacterium acnes HL083PA2, a genome-scale metabolic model of Cutibacterium acnes HL083PA2, version 2.01: 19 reactions and 50 genes.

1. ATP:D-allose 6-phosphotransferase
   D-Allose + ATP <=> ADP + D-Allose 6-phosphate + H+  (cytosol)
   Genes: WP_002520522.1

2. D-Fructose 2-phosphate phosphatase
   beta-D-Fructose 2-phosphate + H2O <=> D-Fructose + H+ + phosphate  (cytosol)
   Genes: WP_032500099.1

3. Hexokinase (D-Fructose:ATP), EC 2.7.1.1, 2.7.1.4
   ATP + D-Fructose => ADP + D-Fructose 6-phosphate + H+  (cytosol)

4. ADP:D-fructose-6-phosphate 1-phosphotransferase
   ADP + D-Fructose 6-phosphate <=> AMP + D-Fructose 1,6-bisphosphate + H+  (cytosol)
   Genes: WP_002524936.1 or HMPREF9586_RS02425 or WP_002515739.1 or HMPREF9586_RS08030

5. Mannose-6-Phosphate Isomerase, EC 5.3.1.8
   D-Mannose 6-phosphate <=> D-Fructose 6-phosphate  (cytosol)
   Genes: (HMPREF9586_RS10640 or HMPREF9586_RS08075 or HMPREF9586_RS06025) or (WP_002515893.1 or WP_002520050.1)

6. Ketohexokinase, EC 2.7.1.3
   ATP + D-Fructose => ADP + D-Fructose 1-phosphate + H+  (cytosol)
   Genes: HMPREF9586_RS00340

7. D-Fructose 1-Phosphate D-Glyceraldehyde-3-Phosphate-Lyase, EC 4.1.2.13
   D-Fructose 1-phosphate <=> Dihydroxyacetone phosphate + D-Glyceraldehyde  (cytosol)
   Genes: HMPREF9586_RS10895

8. Triokinase, EC 2.7.1.28
   ATP + D-Glyceraldehyde => ADP + Glyceraldehyde 3-phosphate + H+  (cytosol)
   Genes: HMPREF9586_RS12140 or HMPREF9586_RS12530 or HMPREF9586_RS01135 or HMPREF9586_RS07910 or HMPREF9586_RS12445 or HMPREF9586_RS04085 or HMPREF9586_RS11830 or HMPREF9586_RS12450 or WP_073842130.1 or HMPREF9586_RS12325 or HMPREF9586_RS01835 or HMPREF9586_RS12600 or HMPREF9586_RS04130 or HMPREF9586_RS08365 or HMPREF9586_RS0111445 or HMPREF9586_RS03785 or HMPREF9586_RS06965 or HMPREF9586_RS04075 or HMPREF9586_RS12030 or HMPREF9586_RS07280

9. xylose isomerase, EC 5.3.1.5
   D-glucose <=> D-Fructose  (cytosol)
   Genes: WP_002524466.1 or HMPREF9586_RS10395

10. ATP:erythritol 4-phosphotransferase
   ATP + Erythritol <=> ADP + D-Erythritol 4-phosphate  (cytosol)
   Genes: HMPREF9586_RS08340 or WP_002524547.1

11. Fructose-2, 6-Bisphosphate 2-Phosphatase, EC 3.1.3.46
   beta-D-fructofuranose 2,6-bisphosphate(4-) + H2O => D-Fructose 6-phosphate + phosphate  (cytosol)
   Genes: HMPREF9586_RS10570 or HMPREF9586_RS10565

12. L-fucose isomerase, EC 5.3.1.25
   L-fucose <=> L-fuculose  (cytosol)
   Genes: HMPREF9586_RS05225 or HMPREF9586_RS05220

13. Fucokinase, EC 2.7.1.52
   ATP + L-fucose => ADP + L-Fucose 1-phosphate + H+  (cytosol)
   Genes: HMPREF9586_RS07410 or WP_002550552.1

14. mannose-1-phosphate guanylyltransferase, EC 2.7.7.13
   GTP + H+ + D-Mannose 1-phosphate => GDP-alpha-D-mannose(2-) + Diphosphate  (cytosol)
   Genes: (HMPREF9586_RS01345 or WP_002524863.1) or (HMPREF9586_RS01345 or WP_002524863.1)

15. mannitol:NAD+ 1-oxidoreductase
   D-Mannitol + NAD+ <=> H+ + D-Mannose + NADH  (cytosol)
   Genes: WP_002518532.1

16. Hexokinase (D-Mannose:ATP), EC 2.7.1.1, 2.7.1.7
   ATP + D-Mannose => ADP + H+ + D-Mannose 6-phosphate  (cytosol)

17. Phosphomannomutase, EC 5.4.2.8
   D-Mannose 1-phosphate <=> D-Mannose 6-phosphate  (cytosol)
   Genes: WP_002516528.1

18. D-Sorbitol Dehydrogenase (D-Fructose Producing), EC 1.1.1.14, 1.1.1.15
   NAD+ + D-glucitol => D-Fructose + H+ + NADH  (cytosol)
   Genes: HMPREF9586_RS03850

19. salicylaldehyde:NAD+ oxidoreductase
   H2O + NAD+ + Salicylaldehyde <=> 2 H+ + NADH + Salicylic acid, o-Hydroxybenzoic acid  (cytosol)
   Genes: HMPREF9586_RS06615 or WP_002517116.1

Subsystem: Fructose and mannose metabolism